Respiration in Helicobacter pylori Hp P 15b
Subsystem of AGORA2 Helicobacter pylori Hp P 15b, a genome-scale metabolic model of Helicobacter pylori Hp P 15b, version 2.01. It holds 6 reactions and 6 genes.
Reactions are grouped by the subsystem they have in other AGORA2 strains.

1. ATP synthase (four protons for one ATP), periplasmatic (ATPS4pp)
   ADP [cytoplasm] + 4 proton [periplasm] + hydrogenphosphate [cytoplasm] -> ATP [cytoplasm] + Water [cytoplasm] + 3 proton [cytoplasm]

2. cytochrome-c oxidase (2 protons) (CYO1b), EC 1.9.3.1
   2 Ferrocytochrome C + 2 proton + 0.5 O2 -> 2 Ferricytochrome c + Water  (cytoplasm)
   Genes: AYS16_RS01790 or AYS16_RS01785 or AYS16_RS01780 or AYS16_RS01775

3. Cytochrome oxidase, proton pump (Menaquinol), periplasmatic (CYOmqpp)
   4 proton [cytoplasm] + Menaquinol 8 [cytoplasm] + 0.5 O2 [cytoplasm] -> Water [cytoplasm] + 4 proton [periplasm] + Menaquinone 8 [cytoplasm]

4. Fe2 NAD oxidoreductase (FE2DH)
   2 Fe2+ + proton + Nicotinamide adenine dinucleotide <-> 2 Fe3+ + Nicotinamide adenine dinucleotide - reduced  (cytoplasm)
   Genes: AYS16_RS04175

5. flavin reductase (NAD) (FLVRx), EC 1.5.1.36, 1.5.1.41
   proton + Nicotinamide adenine dinucleotide - reduced + Riboflavin -> Nicotinamide adenine dinucleotide + Reduced riboflavin  (cytoplasm)
   Genes: AYS16_RS05570

6. NADH dehydrogenase (ubiquinone-8 & 3.5 protons), periplasmatic (NADH6pp)
   4.5 proton [cytoplasm] + Nicotinamide adenine dinucleotide - reduced [cytoplasm] + Ubiquinone-8 [cytoplasm] -> 3.5 proton [periplasm] + Nicotinamide adenine dinucleotide [cytoplasm] + Ubiquinol-8 [cytoplasm]

Genes: AYS16_RS01790, AYS16_RS01785, AYS16_RS01780, AYS16_RS01775, AYS16_RS04175, AYS16_RS05570